blankName (saracardoso/Metabolic_Models): Serotonin and melatonin biosynthesis
Organism: Homo sapiens
13 reactions and 29 genes.

1. MAR04537, EC 1.14.16.4
   O2 + tetrahydrobiopterin + tryptophan => 4alpha-hydroxytetrahydrobiopterin + 5-hydroxy-L-tryptophan  (cytosol)
   Genes: TPH1 or TPH2
   KEGG R07213; MetaNetX MNXR107187 Closed in the default model.

2. MAR04545, EC 4.1.1.28
   5-hydroxy-L-tryptophan + H+ => CO2 + serotonin  (cytosol)
   Genes: DDC
   Evidence: PMID 11513473
   Rhea 18534, 18533; KEGG R02701; MetaNetX MNXR107676, MNXR95078

3. MAR04546, EC 2.3.1.87
   acetyl-CoA + serotonin => CoA + H+ + N-acetyl-serotonin  (cytosol)
   Genes: AANAT
   KEGG R02911

4. MAR04547, EC 2.1.1.4
   N-acetyl-serotonin + SAM => H+ + melatonin + SAH  (cytosol)
   Genes: ASMT
   KEGG R03130

5. MAR04548, EC 1.14.14.1
   6-hydroxymelatonin + H+ <=> hydroxide + melatonin  (cytosol)
   Genes: CYP1B1 or CYP1A1 or CYP1A2
   Evidence: PMID 12044950
   KEGG R03629; MetaNetX MNXR103669, MNXR108309

6. MAR04552
   hydroxide + melatonin => melatonin radical  (cytosol)
   Evidence: PMID 12044950 Closed in the default model.

7. MAR04550, EC 1.13.11.52
   melatonin + O2 => formyl-N-acetyl-5-methoxykynurenamine  (cytosol)
   Genes: IDO1 or IDO2
   Evidence: PMID 12044950, 12044950
   KEGG R03628; MetaNetX MNXR101457, MNXR108308 Closed in the default model.

8. MAR04558, EC 1.4.3.4
   H2O + O2 + serotonin => 5-hydroxyindoleacetaldehyde + H+ + H2O2 + NH3  (cytosol)
   Genes: MAOB or MAOA
   KEGG R02908; MetaNetX MNXR95082

9. MAR04559, EC 1.2.1.3
   5-hydroxyindoleacetaldehyde + H2O + NAD+ => 5-hydroxyindoleacetate + 2 H+ + NADH  (cytosol)
   Genes: ALDH3A2 or ALDH2 or ALDH1B1 or ALDH9A1 or ALDH7A1
   Evidence: PMID 8155713, 8605195
   KEGG R04903; MetaNetX MNXR109205, MNXR95081

10. MAR04560, EC 1.2.3.1
   5-hydroxyindoleacetaldehyde + H2O + O2 => 5-hydroxyindoleacetate + H+ + H2O2  (cytosol)
   Genes: AOX1
   Evidence: PMID 11569919, 16143537
   KEGG R04904; MetaNetX MNXR109206, MNXR95080 Closed in the default model.

11. MAR04561, EC 1.1.1.1
   5-hydroxyindoleacetaldehyde + H+ + NADPH <=> 5-hydroxytryptophol + NADP+  (cytosol)
   Genes: ADHFE1 or ADH6 or ADH1A or ADH7 or ADH1B or ADH5 or ADH4 or ADH1C
   Evidence: PMID 10336614, 10336614, 10336614
   MetaNetX MNXR103537

12. MAR04563, EC 2.1.1.6
   5-hydroxytryptophol + SAM => 5-methoxytryptophol + H+ + SAH  (cytosol)
   Genes: COMT or LRRC51 or TOMT
   Evidence: PMID 7743212, 11821057
   MetaNetX MNXR103698

13. MAR04553
   cyclic-3-hydroxymelatonin + H2O => hydroxide + melatonin radical  (cytosol)
   Evidence: PMID 12044950 Closed in the default model.

Genes: TPH1, TPH2, DDC, AANAT, ASMT, CYP1B1, CYP1A1, CYP1A2, IDO1, IDO2, MAOB, MAOA, ALDH3A2, ALDH2, ALDH1B1, ALDH9A1, ALDH7A1, AOX1, ADHFE1, ADH6, ADH1A, ADH7, ADH1B, ADH5, ADH4, ADH1C, COMT, LRRC51, TOMT